One subsystem of Latilactobacillus_sakei_ELA214064__testmultiplegenomes_RAST_fbamodel_SEED_model (TheMEMOLab/SalmonMicrobialGenomeAtlas_SMGA), a genome-scale metabolic model of Latilactobacillus sakei: 15 reactions and 13 genes.
The model file names no subsystems; reactions are grouped by the subsystem or pathway that their identifiers have in BiGG, VMH, KEGG or MetaCyc, so a group may be only a fragment of its pathway.

reaction | equation | compartment | EC | gene rule | PMID
ATP:2-dehydro-3-deoxy-D-gluconate 6-phosphotransferase | ATP + 2-keto-3-deoxygluconate -> ADP + H+ + 2-Keto-3-deoxy-6-phosphogluconate | cytosol_0 | 2.7.1.178, 2.7.1.45 | Latilactobacillus_sakei_ELA214064__testmultiplegenomes.RAST.CDS.1877 | -
6-Phospho-D-glucono-1,5-lactone lactonohydrolase | H2O + 6-phospho-D-glucono-1-5-lactone -> H+ + 6-Phospho-D-gluconate | cytosol_0 | 3.1.1.31 | Latilactobacillus_sakei_ELA214064__testmultiplegenomes.RAST.CDS.1572 | -
6-Phospho-D-gluconate:NADP+ 2-oxidoreductase (decarboxylating) | NADP + 6-Phospho-D-gluconate -> NADPH + CO2 + D-Ribulose5-phosphate | cytosol_0 | 1.1.1.351, 1.1.1.44 | (Latilactobacillus_sakei_ELA214064__testmultiplegenomes.RAST.CDS.235 or Latilactobacillus_sakei_ELA214064__testmultiplegenomes.RAST.CDS.1870) or (Latilactobacillus_sakei_ELA214064__testmultiplegenomes.RAST.CDS.235 or Latilactobacillus_sakei_ELA214064__testmultiplegenomes.RAST.CDS.1870) | -
D ribose 5 phosphate aldose ketose isomerase | ribose-5-phosphate <-> D-Ribulose5-phosphate | cytosol_0 | 5.3.1.6 | Latilactobacillus_sakei_ELA214064__testmultiplegenomes.RAST.CDS.1162 | -
D-Ribulose-5-phosphate 3-epimerase | D-Ribulose5-phosphate <-> D-Xylulose5-phosphate | cytosol_0 | 5.1.3.1 | Latilactobacillus_sakei_ELA214064__testmultiplegenomes.RAST.CDS.937 | -
D Xylulose 5 phosphate D glyceraldehyde 3 phosphate lyase adding phosphate acetyl phosphate forming | Phosphate + D-Xylulose5-phosphate -> H2O + Glyceraldehyde3-phosphate + Acetylphosphate | cytosol_0 | 4.1.2.22, 4.1.2.9 | Latilactobacillus_sakei_ELA214064__testmultiplegenomes.RAST.CDS.1879 | -
2 deoxy D ribose 5 phosphate acetaldehyde lyase D glyceraldehyde 3 phosphate forming | deoxyribose-5-phosphate <-> Acetaldehyde + Glyceraldehyde3-phosphate | cytosol_0 | 4.1.2.4 | Latilactobacillus_sakei_ELA214064__testmultiplegenomes.RAST.CDS.1835 | -
D arabino hex 3 ulose 6 phosphate formaldehyde lyase D ribulose 5 phosphate forming | Formaldehyde + D-Ribulose5-phosphate <-> D-arabino-6-Phospho-hex-3-ulose | cytosol_0 | 4.1.2.43 | Latilactobacillus_sakei_ELA214064__testmultiplegenomes.RAST.CDS.2084 | -
ATP:D-Gluconate 6-phosphotransferase | ATP + GLCN -> ADP + H+ + 6-Phospho-D-gluconate | cytosol_0 | 2.7.1.12 | Latilactobacillus_sakei_ELA214064__testmultiplegenomes.RAST.CDS.1869 | -
ATP:D-ribose 5-phosphotransferase | ATP + D-Ribose -> ADP + H+ + ribose-5-phosphate | cytosol_0 | 2.7.1.15 | Latilactobacillus_sakei_ELA214064__testmultiplegenomes.RAST.CDS.1526 | -
ATP D ribose 5 phosphate diphosphotransferase | ATP + ribose-5-phosphate <-> AMP + H+ + PRPP | cytosol_0 | 2.7.6.1 | Latilactobacillus_sakei_ELA214064__testmultiplegenomes.RAST.CDS.1202 | -
D-Ribose 1,5-phosphomutase | Ribose 1-phosphate <-> ribose-5-phosphate | cytosol_0 | 5.4.2.2, 5.4.2.7 | Latilactobacillus_sakei_ELA214064__testmultiplegenomes.RAST.CDS.1834 | -
2-Deoxy-D-ribose 1-phosphate 1,5-phosphomutase | deoxyribose-1-phosphate <-> deoxyribose-5-phosphate | cytosol_0 | 5.4.2.7 | Latilactobacillus_sakei_ELA214064__testmultiplegenomes.RAST.CDS.1834 | -
Deoxyribokinase | ADP + H+ + deoxyribose-5-phosphate <-> ATP + Thyminose | cytosol_0 | 2.7.1.15 | Latilactobacillus_sakei_ELA214064__testmultiplegenomes.RAST.CDS.1526 | -
sedoheptulose 7 phosphate D glyceraldehyde 3 phosphate glyceronetransferase | D-Erythrose4-phosphate + D-fructose-6-phosphate -> Sedoheptulose7-phosphate + Glyceraldehyde3-phosphate | cytosol_0 | 2.2.1.2 | unknown gene | -

Subsystem: Pentose phosphate pathway